One subsystem of DS_GAPFILLED (AmDeep/Metabolic-Modelling-Project), a genome-scale metabolic model of an organism or community that the file does not name: 35 reactions.
The model file names no subsystems; reactions are grouped by the subsystem or pathway that their identifiers have in BiGG, VMH, KEGG or MetaCyc, so a group may be only a fragment of its pathway.

1. sulfate permease
   Sulfate [extracellular space] ⇌ Sulfate [cytosol]
   MetaNetX MNXR104469

2. sulfate permease
   Sulfate [d0] ⇌ Sulfate [cytosol]
   MetaNetX MNXR104469

3. sulfate permease
   Sulfate [v0] ⇌ Sulfate [cytosol]
   MetaNetX MNXR104469

4. O2 transport via diffusion
   O2 [extracellular space] ⇌ O2 [cytosol]
   MetaNetX MNXR102090

5. O2 transport via diffusion
   O2 [d0] ⇌ O2 [cytosol]
   MetaNetX MNXR102090

6. O2 transport via diffusion
   O2 [m0] ⇌ O2 [cytosol]
   MetaNetX MNXR102090

7. O2 transport via diffusion
   O2 [compartment x0] ⇌ O2 [cytosol]
   MetaNetX MNXR102090

8. Urea transport via facilitate diffusion
   Urea [extracellular space] ⇌ Urea [cytosol]
   MetaNetX MNXR105156

9. Urea transport via facilitate diffusion
   Urea [d0] ⇌ Urea [cytosol]
   MetaNetX MNXR105156

10. Urea transport via facilitate diffusion
   Urea [m0] ⇌ Urea [cytosol]
   MetaNetX MNXR105156

11. h2s transport (periplasm)
   H2S [cytosol] ⇌ H2S [d0]
   MetaNetX MNXR100494

12. h2s transport (periplasm)
   H2S [cytosol] ⇌ H2S [m0]
   MetaNetX MNXR100494

13. Octadecanoate transport via facilitated irreversible diffusion (extracellular to periplasm)
   ocdca [cytosol] ⇌ ocdca [d0]
   MetaNetX MNXR99109

14. ornithine transport via diffusion (extracellular to periplasm)
   Ornithine [cytosol] ⇌ Ornithine [d0]
   MetaNetX MNXR102223

15. ornithine transport via diffusion (extracellular to periplasm)
   Ornithine [cytosol] ⇌ Ornithine [m0]
   MetaNetX MNXR102223

16. ornithine transport via diffusion (extracellular to periplasm)
   Ornithine [cytosol] ⇌ Ornithine [compartment x0]
   MetaNetX MNXR102223

17. dTTP reversible uniport
   TTP [d0] ⇌ TTP [cytosol]
   MetaNetX MNXR142354

18. dTTP reversible uniport
   TTP [m0] ⇌ TTP [cytosol]
   MetaNetX MNXR142354

19. dTTP reversible uniport
   TTP [v0] ⇌ TTP [cytosol]
   MetaNetX MNXR142354

20. Transport of pyruvate, mitochondrial_m0
   Pyruvate [cytosol] + H+ [cytosol] ⇌ Pyruvate [m0] + H+ [m0]
   MetaNetX MNXR103385

21. glyoxylate transport, peroxisomal
   Glyoxalate [cytosol] ⇌ Glyoxalate [d0]
   MetaNetX MNXR100306

22. glyoxylate transport, peroxisomal
   Glyoxalate [cytosol] ⇌ Glyoxalate [m0]
   MetaNetX MNXR100306

23. glyoxylate transport, peroxisomal
   Glyoxalate [cytosol] ⇌ Glyoxalate [compartment x0]
   MetaNetX MNXR100306

24. CO transporter via diffusion
   CO [cytosol] ⇌ CO [extracellular space]
   MetaNetX MNXR96863

25. CO transporter via diffusion
   CO [cytosol] ⇌ CO [d0]
   MetaNetX MNXR96863

26. CO transporter via diffusion
   CO [cytosol] ⇌ CO [m0]
   MetaNetX MNXR96863

27. CO transporter via diffusion
   CO [cytosol] ⇌ CO [v0]
   MetaNetX MNXR96863

28. CO transporter via diffusion
   CO [cytosol] ⇌ CO [compartment x0]
   MetaNetX MNXR96863

29. Nicotinamide transport_d0
   Nicotinamide [d0] ⇌ Nicotinamide [cytosol]
   MetaNetX MNXR101918

30. Nicotinamide transport_m0
   Nicotinamide [m0] ⇌ Nicotinamide [cytosol]
   MetaNetX MNXR101918

31. NADP transporter
   NADP [cytosol] ⇌ NADP [d0]
   MetaNetX MNXR101896

32. NADP transporter
   NADP [cytosol] ⇌ NADP [m0]
   MetaNetX MNXR101896

33. Oxaloacetate transport
   Oxaloacetate [cytosol] ⇌ Oxaloacetate [d0]
   MetaNetX MNXR102100

34. Oxaloacetate transport
   Oxaloacetate [cytosol] ⇌ Oxaloacetate [m0]
   MetaNetX MNXR102100

35. Oxaloacetate transport
   Oxaloacetate [cytosol] ⇌ Oxaloacetate [compartment x0]
   MetaNetX MNXR102100

Subsystem: Transport, extracellular